Pathway: alpha-Linolenic acid metabolism - Burkholderia sp. HB1
KEGG pathway buq00592
Organism: Burkholderia sp. HB1 (Prokaryotes > Bacteria > Betaproteobacteria > Burkholderia)
Derived from the reference map by orthology, which does not show that the pathway is active here.
Class: Metabolism > Lipid metabolism

Reactions:
* 3-Oxo-OPC8-CoA => OPC6-CoA. OPC6-CoA + Acetyl-CoA <=> CoA + 3-Oxo-OPC8-CoA (R07891, EC 2.3.1.16). Catalysed by acetyl-CoA acyltransferase: AC233_02120, AC233_08000.
* 3-Oxo-OPC6-CoA => OPC4-CoA. OPC4-CoA + Acetyl-CoA <=> CoA + 3-Oxo-OPC6-CoA (R07895, EC 2.3.1.16). Catalysed by acetyl-CoA acyltransferase: AC233_02120, AC233_08000.
* 3-Oxo-OPC4-CoA => (+)-7-Isojasmonic acid CoA. (+)-7-Isojasmonic acid CoA + Acetyl-CoA <=> CoA + 3-Oxo-OPC4-CoA (R07899, EC 2.3.1.16). Catalysed by acetyl-CoA acyltransferase: AC233_02120, AC233_08000.
